892 (emmaatlls/git_repository_emma): Nucleotides
Organism: an organism or community that the file does not name
6 reactions and 4 genes.
The model file names no subsystems; reactions are grouped by the subsystem or pathway that their identifiers have in BiGG, VMH, KEGG or MetaCyc, so a group may be only a fragment of its pathway.

reaction | equation | compartment | EC | gene rule | PMID
Adenylate kinase (d form) | DAMP + DATP ⇌ 2 DADP | cytosol | - | OIDAAP_05741 | -
ADPglucose diphosphatase | ADPglucose + H2O → AMP + D-Glucose 1-phosphate + 2 H+ | cytosol | 3.6.1.13, 3.6.1.21, 3.6.1.9 | - | -
3'-Phospho-5'-adenylyl sulfate 3'-phosphohydrolase | H2O + 3'-Phosphoadenylyl sulfate → Adenosine 5'-phosphosulfate + Phosphate | cytosol | 3.1.3.7 | OIDAAP_02453 | -
Adenylate kinase | CMP + CTP ⇌ 2 CDP | cytosol | - | OIDAAP_05741 | -
Adenylate kinase | CTP + DCMP ⇌ CDP + DCDP | cytosol | - | OIDAAP_05741 | -
Sulfate adenylyltransferase | ATP + H+ + Sulfate → Adenosine 5'-phosphosulfate + Diphosphate | cytosol | 2.7.7.4 | OIDAAP_00071 and OIDAAP_00072 | -

Genes: OIDAAP_05741, OIDAAP_02453, OIDAAP_00071, OIDAAP_00072